Biosynthesis of secondary metabolites - Calothrix sp. PCC 6303 (part 2 of 3)
KEGG pathway calt01110
Organism: Calothrix sp. PCC 6303 (Prokaryotes > Bacteria > Cyanobacteriota > Calothrix)
Genes are placed on KEGG's reference pathway by orthology. The organism may not use every step.

Histidine biosynthesis, PRPP => histidine (module M00026, partly present):
5. N-(5'-Phospho-D-1'-ribulosylformimino)-5-amino-1-(5''-phospho-D-ribosyl)-4-imidazolecarboxamide <=> D-erythro-1-(Imidazol-4-yl)glycerol 3-phosphate. N-(5'-Phospho-D-1'-ribulosylformimino)-5-amino-1-(5''-phospho-D-ribosyl)-4-imidazolecarboxamide + L-Glutamine <=> D-erythro-1-(Imidazol-4-yl)glycerol 3-phosphate + 1-(5'-Phosphoribosyl)-5-amino-4-imidazolecarboxamide + L-Glutamate (R04558, EC 4.3.2.10). Catalysed by imidazole glycerol-phosphate synthase subunit HisF: Cal6303_1977; imidazole glycerol-phosphate synthase subunit HisH: Cal6303_4381.
6. D-erythro-1-(Imidazol-4-yl)glycerol 3-phosphate <=> 3-(Imidazol-4-yl)-2-oxopropyl phosphate. D-erythro-1-(Imidazol-4-yl)glycerol 3-phosphate <=> 3-(Imidazol-4-yl)-2-oxopropyl phosphate + H2O (R03457, EC 4.2.1.19). Catalysed by imidazoleglycerol-phosphate dehydratase: Cal6303_3281.
7. 3-(Imidazol-4-yl)-2-oxopropyl phosphate <=> L-Histidinol phosphate. L-Histidinol phosphate + 2-Oxoglutarate <=> 3-(Imidazol-4-yl)-2-oxopropyl phosphate + L-Glutamate (R03243, EC 2.6.1.9). Catalysed by histidinol-phosphate aminotransferase: Cal6303_5220.
8. L-Histidinol phosphate <=> L-Histidinol. Reaction R03013. No gene is listed for this step.
9. L-Histidinol <=> L-Histidinal. L-Histidinol + NAD+ <=> L-Histidinal + NADH + H+ (R03012, EC 1.1.1.23). Catalysed by histidinol dehydrogenase: Cal6303_3021, Cal6303_4691.
10. L-Histidinal <=> L-Histidine. L-Histidinal + H2O + NAD+ <=> L-Histidine + NADH + H+ (R01163, EC 1.1.1.23). Catalysed by histidinol dehydrogenase: Cal6303_3021, Cal6303_4691.

Photorespiration (module M00532, partly present):
1. D-Ribulose 1,5-bisphosphate <=> 2-Phosphoglycolate + 3-Phospho-D-glycerate. D-Ribulose 1,5-bisphosphate + Oxygen <=> 3-Phospho-D-glycerate + 2-Phosphoglycolate (R03140, EC 4.1.1.39). Catalysed by ribulose-bisphosphate carboxylase large chain: Cal6303_3045; ribulose-bisphosphate carboxylase small chain: Cal6303_3043.
2. 2-Phosphoglycolate <=> Glycolate. 2-Phosphoglycolate + H2O <=> Glycolate + Orthophosphate (R01334, EC 3.1.3.18). Catalysed by phosphoglycolate phosphatase: Cal6303_1968, Cal6303_5565.
3. Glycolate + Oxygen <=> Glyoxylate + Hydrogen peroxide (R00475, EC 1.1.3.15). Catalysed by glycolate dehydrogenase FAD-linked subunit: Cal6303_5291; glycolate dehydrogenase FAD-binding subunit: Cal6303_0095; glycolate dehydrogenase iron-sulfur subunit: Cal6303_0094.
4. Hydrogen peroxide <=> Oxygen. 2 Hydrogen peroxide <=> Oxygen + 2 H2O (R00009, EC 1.11.1.6). Catalysed by catalase: Cal6303_0511.
5. From the product of step 3: Glyoxylate + L-Glutamate <=> 2-Oxoglutarate + Glycine. Glycine + 2-Oxoglutarate <=> Glyoxylate + L-Glutamate (R00372, EC 2.6.1.44). Catalysed by alanine-glyoxylate transaminase / serine-glyoxylate transaminase / serine-pyruvate transaminase: Cal6303_1669.
* Alternative to step 5: Glyoxylate => Glycine. L-Alanine + Glyoxylate <=> Pyruvate + Glycine (R00369, EC 2.6.1.44). Catalysed by alanine-glyoxylate transaminase / serine-glyoxylate transaminase / serine-pyruvate transaminase: Cal6303_1669.
6. Glycine <=> L-Serine. 5,10-Methylenetetrahydrofolate + Glycine + H2O <=> Tetrahydrofolate + L-Serine (R00945, EC 2.1.2.1). Catalysed by glycine hydroxymethyltransferase: Cal6303_3219.
7. L-Serine + Glyoxylate <=> Hydroxypyruvate + Glycine (R00588, EC 2.6.1.45). Catalysed by alanine-glyoxylate transaminase / serine-glyoxylate transaminase / serine-pyruvate transaminase: Cal6303_1669.
8. Hydroxypyruvate <=> D-Glycerate. Reaction R01388 or R01392. No gene is listed for this step.
9. D-Glycerate <=> 3-Phospho-D-glycerate. ATP + D-Glycerate <=> ADP + 3-Phospho-D-glycerate (R01514, EC 2.7.1.31). Catalysed by D-glycerate 3-kinase: Cal6303_1629.
10. From the product of step 7: Glycine <=> Ammonia. Glycine + Tetrahydrofolate + NAD+ <=> 5,10-Methylenetetrahydrofolate + Ammonia + CO2 + NADH + H+ (R01221, EC 1.4.1.27). Catalysed by glycine cleavage system P protein (glycine dehydrogenase): Cal6303_3308; dihydrolipoyl dehydrogenase: Cal6303_4192; glycine cleavage system T protein (aminomethyltransferase): Cal6303_3304; glycine cleavage system H protein: Cal6303_3305.

Riboflavin biosynthesis, plants and bacteria, GTP => riboflavin/FMN/FAD (module M00125, partly present):
1. GTP <=> 2,5-Diamino-6-(5-phospho-D-ribosylamino)pyrimidin-4(3H)-one. GTP + 4 H2O <=> Formate + 2,5-Diamino-6-(5-phospho-D-ribosylamino)pyrimidin-4(3H)-one + 2 Orthophosphate (R00425, EC 3.5.4.25). Catalysed by 3,4-dihydroxy 2-butanone 4-phosphate synthase / GTP cyclohydrolase II: Cal6303_0767.
2. 2,5-Diamino-6-(5-phospho-D-ribosylamino)pyrimidin-4(3H)-one <=> 5-Amino-6-(5'-phosphoribosylamino)uracil. 2,5-Diamino-6-(5-phospho-D-ribosylamino)pyrimidin-4(3H)-one + H2O <=> 5-Amino-6-(5'-phosphoribosylamino)uracil + Ammonia (R03459, EC 3.5.4.26). Catalysed by diaminohydroxyphosphoribosylaminopyrimidine deaminase / 5-amino-6-(5-phosphoribosylamino)uracil reductase: Cal6303_4800.
3. 5-Amino-6-(5'-phosphoribosylamino)uracil <=> 5-Amino-6-(5'-phospho-D-ribitylamino)uracil. 5-Amino-6-(5'-phospho-D-ribitylamino)uracil + NADP+ <=> 5-Amino-6-(5'-phosphoribosylamino)uracil + NADPH + H+ (R03458, EC 1.1.1.193). Catalysed by diaminohydroxyphosphoribosylaminopyrimidine deaminase / 5-amino-6-(5-phosphoribosylamino)uracil reductase: Cal6303_4800.
4. 5-Amino-6-(5'-phospho-D-ribitylamino)uracil <=> 5-Amino-6-(1-D-ribitylamino)uracil. Reaction R07280. No gene is listed for this step.
5. New starting compound: D-Ribulose 5-phosphate <=> L-3,4-Dihydroxybutan-2-one 4-phosphate. D-Ribulose 5-phosphate <=> L-3,4-Dihydroxybutan-2-one 4-phosphate + Formate (R07281, EC 4.1.99.12). Catalysed by 3,4-dihydroxy 2-butanone 4-phosphate synthase / GTP cyclohydrolase II: Cal6303_0767.
6. 5-Amino-6-(1-D-ribitylamino)uracil + L-3,4-Dihydroxybutan-2-one 4-phosphate <=> 6,7-Dimethyl-8-(D-ribityl)lumazine. 5-Amino-6-(1-D-ribitylamino)uracil + L-3,4-Dihydroxybutan-2-one 4-phosphate <=> 6,7-Dimethyl-8-(D-ribityl)lumazine + 2 H2O + Orthophosphate (R04457, EC 2.5.1.78). Catalysed by 6,7-dimethyl-8-ribityllumazine synthase: Cal6303_3712.
7. 6,7-Dimethyl-8-(D-ribityl)lumazine <=> Riboflavin. 2 6,7-Dimethyl-8-(D-ribityl)lumazine <=> Riboflavin + 5-Amino-6-(1-D-ribitylamino)uracil (R00066, EC 2.5.1.9). Catalysed by riboflavin synthase: Cal6303_5050.
8. Riboflavin <=> FMN. ATP + Riboflavin <=> ADP + FMN (R00549, EC 2.7.1.26). Catalysed by riboflavin kinase / FMN adenylyltransferase: Cal6303_4230.
9. FMN <=> FAD. ATP + FMN <=> Diphosphate + FAD (R00161, EC 2.7.7.2). Catalysed by riboflavin kinase / FMN adenylyltransferase: Cal6303_4230.

Shikimate pathway, phosphoenolpyruvate + erythrose-4P => chorismate (module M00022, partly present):
1. Phosphoenolpyruvate + D-Erythrose 4-phosphate <=> 2-Dehydro-3-deoxy-D-arabino-heptonate 7-phosphate. Phosphoenolpyruvate + D-Erythrose 4-phosphate + H2O <=> 2-Dehydro-3-deoxy-D-arabino-heptonate 7-phosphate + Orthophosphate (R01826, EC 2.5.1.54). Catalysed by 3-deoxy-7-phosphoheptulonate synthase: Cal6303_2091, Cal6303_2964.
2. 2-Dehydro-3-deoxy-D-arabino-heptonate 7-phosphate <=> 3-Dehydroquinate. 2-Dehydro-3-deoxy-D-arabino-heptonate 7-phosphate <=> 3-Dehydroquinate + Orthophosphate (R03083, EC 4.2.3.4). Catalysed by 3-dehydroquinate synthase: Cal6303_1880.
3. 3-Dehydroquinate <=> 3-Dehydroshikimate. 3-Dehydroquinate <=> 3-Dehydroshikimate + H2O (R03084, EC 4.2.1.10). Catalysed by 3-dehydroquinate dehydratase II: Cal6303_3779.
4. 3-Dehydroshikimate <=> Shikimate. Reaction R02413. No gene is listed for this step.
5. Shikimate <=> Shikimate 3-phosphate. ATP + Shikimate <=> ADP + Shikimate 3-phosphate (R02412, EC 2.7.1.71). Catalysed by shikimate kinase: Cal6303_1080.
6. Shikimate 3-phosphate <=> 5-O-(1-Carboxyvinyl)-3-phosphoshikimate. Phosphoenolpyruvate + Shikimate 3-phosphate <=> Orthophosphate + 5-O-(1-Carboxyvinyl)-3-phosphoshikimate (R03460, EC 2.5.1.19). Catalysed by 3-phosphoshikimate 1-carboxyvinyltransferase: Cal6303_3666.
7. 5-O-(1-Carboxyvinyl)-3-phosphoshikimate <=> Chorismate. 5-O-(1-Carboxyvinyl)-3-phosphoshikimate <=> Chorismate + Orthophosphate (R01714, EC 4.2.3.5). Catalysed by chorismate synthase: Cal6303_0056.

Pantothenate biosynthesis, valine/L-aspartate => pantothenate (module M00119, partly present):
1. L-Valine <=> 3-Methyl-2-oxobutanoic acid. Reaction R01214 (Cal6303_5497), as in step 5 of module M00019.
2. 3-Methyl-2-oxobutanoic acid <=> 2-Dehydropantoate. 5,10-Methylenetetrahydrofolate + 3-Methyl-2-oxobutanoic acid + H2O <=> Tetrahydrofolate + 2-Dehydropantoate (R01226, EC 2.1.2.11). Catalysed by 3-methyl-2-oxobutanoate hydroxymethyltransferase: Cal6303_3047.
3. 2-Dehydropantoate <=> (R)-Pantoate. Reaction R02472. No gene is listed for this step.
4. New starting compound: L-Aspartate <=> beta-Alanine. L-Aspartate <=> beta-Alanine + CO2 (R00489, EC 4.1.1.11). Catalysed by aspartate 1-decarboxylase: Cal6303_4295.
5. (R)-Pantoate + beta-Alanine <=> Pantothenate. ATP + (R)-Pantoate + beta-Alanine <=> AMP + Diphosphate + Pantothenate (R02473, EC 6.3.2.1). Catalysed by pantoate ligase / CMP/dCMP kinase: Cal6303_1434.

Phenylalanine biosynthesis, chorismate => phenylpyruvate => phenylalanine (module M00024, partly present):
1. Chorismate <=> Prephenate (R01715, EC 5.4.99.5). Catalysed by chorismate mutase: Cal6303_0557.
2. Prephenate <=> Phenylpyruvate. Prephenate <=> Phenylpyruvate + H2O + CO2 (R01373, EC 4.2.1.51). Catalysed by prephenate dehydratase: Cal6303_1515.
3. Phenylpyruvate <=> L-Phenylalanine. L-Phenylalanine + 2-Oxoglutarate <=> Phenylpyruvate + L-Glutamate (R00694, EC 2.6.1.1, 2.6.1.9). Catalysed by aspartate aminotransferase: Cal6303_0072; histidinol-phosphate aminotransferase: Cal6303_5220.

Trehalose biosynthesis, D-glucose-1P => trehalose (module M00565, partly present):
1. D-Glucose 1-phosphate <=> ADP-glucose. ATP + D-Glucose 1-phosphate <=> Diphosphate + ADP-glucose (R00948, EC 2.7.7.27). Catalysed by glucose-1-phosphate adenylyltransferase: Cal6303_4611.
2. ADP-glucose <=> Amylose. ADP-glucose + Amylose <=> ADP + Amylose (R02421, EC 2.4.1.21). Catalysed by starch synthase: Cal6303_0706, Cal6303_4255.
3. Amylose <=> Starch (R02110, EC 2.4.1.18). Catalysed by 1,4-alpha-glucan branching enzyme: Cal6303_5335; 1,4-alpha-glucan branching enzyme: Cal6303_0151.
4. Starch <=> Maltodextrin. Reaction R11261. No gene is listed for this step.
5. Maltodextrin <=> 1-alpha-D-[(1->4)-alpha-D-Glucosyl](n-1)-alpha-D-glucopyranoside. Reaction R01824. No gene is listed for this step.
6. 1-alpha-D-[(1->4)-alpha-D-Glucosyl](n-1)-alpha-D-glucopyranoside <=> alpha,alpha-Trehalose. Reaction R11256. No gene is listed for this step.

Further reactions:
* trans,trans-Farnesyl diphosphate <=> Presqualene diphosphate. 2 trans,trans-Farnesyl diphosphate <=> Diphosphate + Presqualene diphosphate (R00702, EC 2.5.1.21). Catalysed by farnesyl-diphosphate farnesyltransferase: Cal6303_3755.
* Presqualene diphosphate <=> Squalene. Presqualene diphosphate + NADPH + H+ <=> Diphosphate + Squalene + NADP+ (R02872, EC 2.5.1.21). Catalysed by farnesyl-diphosphate farnesyltransferase: Cal6303_3755.
* trans-Anhydromevalonate 5-phosphate <=> Isopentenyl phosphate. trans-Anhydromevalonate 5-phosphate <=> Isopentenyl phosphate + CO2 (R12895, EC 4.1.1.126). Catalysed by flavin prenyltransferase: Cal6303_1086.
* Chorismate <=> 4-Hydroxybenzoate. 4-Hydroxybenzoate + Pyruvate <=> Chorismate (R01302, EC 4.1.3.40). Catalysed by chorismate lyase: Cal6303_4858.
* 4-Hydroxybenzoate + all-trans-Polyprenyl diphosphate <=> 4-Hydroxy-3-polyprenylbenzoate. all-trans-Polyprenyl diphosphate + 4-Hydroxybenzoate <=> 4-Hydroxy-3-polyprenylbenzoate + Diphosphate (R05000, EC 2.5.1.39). Catalysed by 4-hydroxybenzoate polyprenyltransferase: Cal6303_0959.
* 4-Hydroxy-3-polyprenylbenzoate <=> 2-Polyprenylphenol. 2-Polyprenylphenol + CO2 <=> 4-Hydroxy-3-polyprenylbenzoate (R04985, EC 4.1.1.98). Catalysed by 4-hydroxy-3-polyprenylbenzoate decarboxylase: Cal6303_1049; flavin prenyltransferase: Cal6303_1086.
* 2-Polyprenyl-6-methoxyphenol <=> 2-Methoxy-6-all-trans-polyprenyl-1,4-benzoquinol. 2-Polyprenyl-6-methoxyphenol + Oxygen <=> 2-Methoxy-6-all-trans-polyprenyl-1,4-benzoquinol + H2O (R12658, EC 1.14.13.-). Catalysed by 2-octaprenyl-6-methoxyphenol hydroxylase: Cal6303_3828.
* D-Fructose 6-phosphate <=> D-Mannose 6-phosphate. D-Mannose 6-phosphate <=> D-Fructose 6-phosphate (R00772, EC 5.3.1.8). Catalysed by mannose-6-phosphate isomerase: Cal6303_1507.
* D-Mannose 6-phosphate <=> D-Mannose 1-phosphate (R01818, EC 5.4.2.8). Catalysed by mannose-1-phosphate guanylyltransferase / phosphomannomutase: Cal6303_5228.
* D-Mannose 1-phosphate <=> GDP-mannose. GTP + D-Mannose 1-phosphate <=> Diphosphate + GDP-mannose (R00885, EC 2.7.7.13). Catalysed by mannose-1-phosphate guanylyltransferase: Cal6303_3507; mannose-1-phosphate guanylyltransferase: Cal6303_2955; mannose-1-phosphate guanylyltransferase / phosphomannomutase: Cal6303_5228.
* Isopenicillin N <=> Penicillin N (R04147, EC 5.1.1.17). Catalysed by isopenicillin-N epimerase: Cal6303_1535.
* Uroporphyrinogen III <=> Precorrin 2. 2 S-Adenosyl-L-methionine + Uroporphyrinogen III <=> 2 S-Adenosyl-L-homocysteine + Precorrin 2 (R03194, EC 2.1.1.107). Catalysed by uroporphyrin-III C-methyltransferase: Cal6303_3682; uroporphyrinogen III methyltransferase / synthase: Cal6303_2166.
* Anthraniloyl-CoA <=> 2-Methylquinolin-4-ol. Anthraniloyl-CoA + 2 Malonyl-CoA <=> 2-Methylquinolin-4-ol + 3 CO2 + 3 CoA (R12049, EC 2.3.1.-). Catalysed by acyl carrier protein: Cal6303_4999.
* Indoleglycerol phosphate <=> Indole. Indoleglycerol phosphate <=> Indole + D-Glyceraldehyde 3-phosphate (R02340, EC 4.2.1.20). Catalysed by tryptophan synthase alpha chain: Cal6303_4042; tryptophan synthase beta chain: Cal6303_2098.
* L-Methionine <=> S-Adenosyl-L-methionine. Orthophosphate + Diphosphate + S-Adenosyl-L-methionine <=> ATP + L-Methionine + H2O (R00177, EC 2.5.1.6). Catalysed by S-adenosylmethionine synthetase: Cal6303_3868.
* Acetyl-CoA + Oxaloacetate <=> Citrate. Citrate + CoA <=> Acetyl-CoA + H2O + Oxaloacetate (R00351, EC 2.3.3.1). Catalysed by citrate synthase: Cal6303_4633.
* Citrate <=> cis-Aconitate. Citrate <=> cis-Aconitate + H2O (R01325, EC 4.2.1.3). Catalysed by aconitate hydratase 2 / 2-methylisocitrate dehydratase: Cal6303_5027.
* cis-Aconitate <=> Isocitrate. Isocitrate <=> cis-Aconitate + H2O (R01900, EC 4.2.1.3). Catalysed by aconitate hydratase 2 / 2-methylisocitrate dehydratase: Cal6303_5027.
* L-Arogenate <=> L-Tyrosine. L-Arogenate + NADP+ <=> L-Tyrosine + CO2 + NADPH + H+ (R00733, EC 1.3.1.78). Catalysed by arogenate dehydrogenase (NADP+): Cal6303_4074.
* L-Arogenate <=> L-Phenylalanine. L-Arogenate <=> L-Phenylalanine + H2O + CO2 (R00691, EC 4.2.1.51). Catalysed by prephenate dehydratase: Cal6303_1515.
* 2-Methyl-6-solanyl-1,4-benzoquinol <=> Plastoquinol-9. S-Adenosyl-L-methionine + 2-Methyl-6-solanyl-1,4-benzoquinol <=> S-Adenosyl-L-homocysteine + Plastoquinol-9 (R10709, EC 2.1.1.295). Catalysed by MPBQ/MSBQ methyltransferase: Cal6303_4397.
* L-Histidine => Hercynine. L-Histidine + 3 S-Adenosyl-L-methionine + H+ <=> Hercynine + 3 S-Adenosyl-L-homocysteine (R01169, EC 2.1.1.44). Catalysed by L-histidine Nalpha-methyltransferase: Cal6303_3625.
* trans,trans-Farnesyl diphosphate <=> di-trans,poly-cis-Undecaprenyl diphosphate. trans,trans-Farnesyl diphosphate + 8 Isopentenyl diphosphate <=> di-trans,poly-cis-Undecaprenyl diphosphate + 8 Diphosphate (R06447, EC 2.5.1.31). Catalysed by undecaprenyl diphosphate synthase: Cal6303_5305.
* Acyl-carrier protein + Malonyl-CoA <=> Malonyl-[acyl-carrier protein]. Malonyl-CoA + Acyl-carrier protein <=> CoA + Malonyl-[acyl-carrier protein] (R01626, EC 2.3.1.39). Catalysed by [acyl-carrier-protein] S-malonyltransferase: Cal6303_4581.
* Acetyl-CoA <=> Malonyl-CoA. ATP + Acetyl-CoA + HCO3- <=> ADP + Orthophosphate + Malonyl-CoA (R00742, EC 6.4.1.2). Catalysed by acetyl-CoA carboxylase, biotin carboxylase subunit: Cal6303_4857; acetyl-CoA carboxylase carboxyl transferase subunit alpha: Cal6303_4371; acetyl-CoA carboxylase carboxyl transferase subunit beta: Cal6303_4317; acetyl-CoA carboxylase biotin carboxyl carrier protein: Cal6303_3123.
* Acetaldehyde <=> Acetate. Acetaldehyde + NAD+ + H2O <=> Acetate + NADH + H+ (R00710, EC 1.2.1.3). Catalysed by aldehyde dehydrogenase (NAD+): Cal6303_4914.
* Acetate <=> Acetyl-CoA. ATP + Acetate + CoA <=> AMP + Diphosphate + Acetyl-CoA (R00235, EC 6.2.1.1). Catalysed by acetyl-CoA synthetase: Cal6303_3347.
* Malonyl-CoA <=> Dodecanoyl-[acyl-carrier protein]. Malonyl-CoA + Acetyl-CoA <=> Dodecanoyl-[acyl-carrier protein] (R11671). Catalysed by 3-oxoacyl-[acyl-carrier protein] reductase: Cal6303_1488; enoyl-[acyl-carrier protein] reductase I: Cal6303_3272; [acyl-carrier-protein] S-malonyltransferase: Cal6303_4581.
* L-Aspartate <=> Oxaloacetate. L-Aspartate + 2-Oxoglutarate <=> Oxaloacetate + L-Glutamate (R00355, EC 2.6.1.1). Catalysed by aspartate aminotransferase: Cal6303_0072.
* Phosphoenolpyruvate + Glycerone <=> Pyruvate + Glycerone phosphate (R01012, EC 2.7.1.121). Catalysed by phosphoenolpyruvate---glycerone phosphotransferase subunit DhaK: Cal6303_5240.
* Pyruvate <=> Phosphoenolpyruvate. ATP + Pyruvate + H2O <=> AMP + Phosphoenolpyruvate + Orthophosphate (R00199, EC 2.7.9.2). Catalysed by pyruvate, water dikinase: Cal6303_0915, Cal6303_1146.
* Pyruvate <=> Phosphoenolpyruvate. ATP + Pyruvate <=> ADP + Phosphoenolpyruvate (R00200, EC 2.7.1.40). Catalysed by pyruvate kinase: Cal6303_0554.
* Pyruvate <=> Acetyl-CoA. Pyruvate + CoA + NAD+ <=> Acetyl-CoA + CO2 + NADH + H+ (R00209, EC 1.2.1.104). Catalysed by pyruvate dehydrogenase E1 component subunit alpha: Cal6303_3463; pyruvate dehydrogenase E1 component subunit beta: Cal6303_0734; dihydrolipoyl dehydrogenase: Cal6303_4192; pyruvate dehydrogenase E2 component (dihydrolipoyllysine-residue acetyltransferase): Cal6303_4622.
* Pyruvate <=> Acetyl-CoA. 2 Reduced ferredoxin + Acetyl-CoA + CO2 + 2 H+ <=> 2 Oxidized ferredoxin + Pyruvate + CoA (R01196, EC 1.2.7.1). Catalysed by pyruvate-ferredoxin/flavodoxin oxidoreductase: Cal6303_3944.
* 4-Coumarate <=> 4-Hydroxystyrene. 4-Coumarate <=> 4-Hydroxystyrene + CO2 (R02952, EC 4.1.1.102). Catalysed by flavin prenyltransferase: Cal6303_1086.
* Dopamine <=> 3,4-Dihydroxyphenylacetaldehyde. Dopamine + H2O + Oxygen <=> 3,4-Dihydroxyphenylacetaldehyde + Ammonia + Hydrogen peroxide (R04300, EC 1.4.3.4). Catalysed by monoamine oxidase: Cal6303_1233.
* L-Tyrosine <=> 3-(4-Hydroxyphenyl)pyruvate. L-Tyrosine + 2-Oxoglutarate <=> 3-(4-Hydroxyphenyl)pyruvate + L-Glutamate (R00734, EC 2.6.1.1, 2.6.1.9). Catalysed by aspartate aminotransferase: Cal6303_0072; histidinol-phosphate aminotransferase: Cal6303_5220.
* Geranylgeranyl diphosphate <=> Phytyl diphosphate. Geranylgeranyl diphosphate + 3 H+ + 3 NADPH <=> Phytyl diphosphate + 3 NADP+ (R02063, EC 1.3.1.83). Catalysed by geranylgeranyl diphosphate/geranylgeranyl-bacteriochlorophyllide a reductase: Cal6303_4336.
* Geranylgeranyl diphosphate <=> all-trans-Nonaprenyl diphosphate. Geranylgeranyl diphosphate + 5 Isopentenyl diphosphate <=> all-trans-Nonaprenyl diphosphate + 5 Diphosphate (R09251, EC 2.5.1.85). Catalysed by all-trans-nonaprenyl-diphosphate synthase: Cal6303_4786.
* Dimethylallyl diphosphate <=> tRNA containing 6-isopentenyladenosine. Dimethylallyl diphosphate + tRNA adenine <=> Diphosphate + tRNA containing 6-isopentenyladenosine (R01122, EC 2.5.1.75). Catalysed by tRNA dimethylallyltransferase: Cal6303_3831.
* Dimethylallyl diphosphate <=> 1-Hydroxy-2-methyl-2-butenyl 4-diphosphate. Dimethylallyl diphosphate + 2 Oxidized ferredoxin + H2O <=> 1-Hydroxy-2-methyl-2-butenyl 4-diphosphate + 2 Reduced ferredoxin + 2 H+ (R08210, EC 1.17.7.4). Catalysed by 4-hydroxy-3-methylbut-2-en-1-yl diphosphate reductase: Cal6303_4133.
* L-Valine <=> 3-Methyl-2-oxobutanoic acid. L-Valine + Pyruvate <=> 3-Methyl-2-oxobutanoic acid + L-Alanine (R01215, EC 2.6.1.66). Catalysed by valine--pyruvate aminotransferase: Cal6303_3374.
* 2-Oxoglutarate <=> Succinyl-CoA. 2-Oxoglutarate + CoA + NAD+ <=> Succinyl-CoA + CO2 + NADH + H+ (R08549, EC 1.2.1.105). Catalysed by dihydrolipoyl dehydrogenase: Cal6303_4192.
* L-Glutamate <=> L-Glutamyl 5-phosphate. ATP + L-Glutamate <=> ADP + L-Glutamyl 5-phosphate (R00239, EC 2.7.2.11). Catalysed by glutamate 5-kinase: Cal6303_5471.
* L-Glutamate <=> N-Acetyl-L-glutamate. Acetyl-CoA + L-Glutamate <=> CoA + N-Acetyl-L-glutamate (R00259, EC 2.3.1.1). Catalysed by glutamate N-acetyltransferase / amino-acid N-acetyltransferase: Cal6303_4915.
* N-Acetyl-L-glutamate <=> N-Acetyl-L-glutamate 5-phosphate. ATP + N-Acetyl-L-glutamate <=> ADP + N-Acetyl-L-glutamate 5-phosphate (R02649, EC 2.7.2.8). Catalysed by acetylglutamate kinase: Cal6303_3541.
* L-Glutamate + L-Aspartate 4-semialdehyde <=> 2-Oxoglutarate + L-2,4-Diaminobutanoate (R06977, EC 2.6.1.76). Catalysed by diaminobutyrate-2-oxoglutarate transaminase: Cal6303_2600.
* Uroporphyrinogen I <=> Coproporphyrinogen I. Uroporphyrinogen I <=> Coproporphyrinogen I + 4 CO2 (R04972, EC 4.1.1.37). Catalysed by uroporphyrinogen decarboxylase: Cal6303_4062.
* Protoporphyrin <=> Magnesium protoporphyrin. ATP + Protoporphyrin + Magnesium cation + H2O <=> ADP + Orthophosphate + Magnesium protoporphyrin + 2 H+ (R03877, EC 6.6.1.1). Catalysed by magnesium chelatase subunit H: Cal6303_3918, Cal6303_5575; magnesium chelatase subunit D: Cal6303_1751; magnesium chelatase subunit I: Cal6303_1891.
* Magnesium protoporphyrin <=> Magnesium protoporphyrin monomethyl ester. S-Adenosyl-L-methionine + Magnesium protoporphyrin <=> S-Adenosyl-L-homocysteine + Magnesium protoporphyrin monomethyl ester (R04237, EC 2.1.1.11). Catalysed by magnesium-protoporphyrin O-methyltransferase: Cal6303_0460.
* Magnesium protoporphyrin monomethyl ester <=> 13(1)-Hydroxy-magnesium-protoporphyrin IX 13-monomethyl ester. Magnesium protoporphyrin monomethyl ester + NADPH + H+ + Oxygen <=> 13(1)-Hydroxy-magnesium-protoporphyrin IX 13-monomethyl ester + NADP+ + H2O (R06265, EC 1.14.13.81). Catalysed by magnesium-protoporphyrin IX monomethyl ester (oxidative) cyclase: Cal6303_0508, Cal6303_0540, Cal6303_3632.
* 13(1)-Hydroxy-magnesium-protoporphyrin IX 13-monomethyl ester <=> 13(1)-Oxo-magnesium-protoporphyrin IX 13-monomethyl ester. 13(1)-Hydroxy-magnesium-protoporphyrin IX 13-monomethyl ester + NADPH + H+ + Oxygen <=> 13(1)-Oxo-magnesium-protoporphyrin IX 13-monomethyl ester + NADP+ + 2 H2O (R06266, EC 1.14.13.81). Catalysed by magnesium-protoporphyrin IX monomethyl ester (oxidative) cyclase: Cal6303_0508, Cal6303_0540, Cal6303_3632.
* 13(1)-Oxo-magnesium-protoporphyrin IX 13-monomethyl ester <=> Divinylprotochlorophyllide. 13(1)-Oxo-magnesium-protoporphyrin IX 13-monomethyl ester + NADPH + H+ + Oxygen <=> Divinylprotochlorophyllide + NADP+ + 2 H2O (R06267, EC 1.14.13.81). Catalysed by magnesium-protoporphyrin IX monomethyl ester (oxidative) cyclase: Cal6303_0508, Cal6303_0540, Cal6303_3632.
* Biliverdin <=> (3Z)-Phycocyanobilin. Biliverdin + 4 Reduced ferredoxin <=> (3Z)-Phycocyanobilin + 4 Oxidized ferredoxin (R05817, EC 1.3.7.5). Catalysed by phycocyanobilin:ferredoxin oxidoreductase: Cal6303_1856.
* Biliverdin <=> 15,16-Dihydrobiliverdin. Biliverdin + Reduced ferredoxin <=> 15,16-Dihydrobiliverdin + Oxidized ferredoxin (R05818, EC 1.3.7.2). Catalysed by 15,16-dihydrobiliverdin:ferredoxin oxidoreductase: Cal6303_4022.
* 15,16-Dihydrobiliverdin <=> (3Z)-Phycoerythrobilin. 15,16-Dihydrobiliverdin + Reduced ferredoxin <=> (3Z)-Phycoerythrobilin + Oxidized ferredoxin (R05819, EC 1.3.7.3). Catalysed by phycoerythrobilin:ferredoxin oxidoreductase: Cal6303_4021.
* Heme <=> Heme O. Heme + H2O + trans,trans-Farnesyl diphosphate <=> Heme O + Diphosphate (R07411, EC 2.5.1.141). Catalysed by heme o synthase: Cal6303_4204.
* Heme O <=> Heme A. Heme O + H2O + 2 Acceptor <=> Heme A + 2 Reduced acceptor (R07412, EC 1.17.99.9). Catalysed by heme a synthase: Cal6303_4203.
* Heme <=> Biliverdin. Heme + 6 Reduced ferredoxin + 3 Oxygen + 6 H+ <=> Biliverdin + Fe2+ + CO + 6 Oxidized ferredoxin + 3 H2O (R11579, EC 1.14.15.20). Catalysed by heme oxygenase (biliverdin-producing, ferredoxin): Cal6303_0507, Cal6303_4555.
* Heme <=> Biliverdin-IX-delta. Heme + 3 Reduced acceptor + 3 Oxygen <=> Biliverdin-IX-delta + CO + Fe2+ + 3 Acceptor + 3 H2O (R11816, EC 1.14.99.58). Catalysed by heme oxygenase (biliverdin-IX-beta and delta-forming): Cal6303_3146.
* 3-Phospho-D-glycerate <=> 3-Phospho-D-glyceroyl phosphate. ATP + 3-Phospho-D-glycerate <=> ADP + 3-Phospho-D-glyceroyl phosphate (R01512, EC 2.7.2.3). Catalysed by phosphoglycerate kinase: Cal6303_3229.
* 3-Phospho-D-glycerate <=> 3-Phosphonooxypyruvate. 3-Phospho-D-glycerate + NAD+ <=> 3-Phosphonooxypyruvate + NADH + H+ (R01513, EC 1.1.1.95). Catalysed by D-3-phosphoglycerate dehydrogenase / 2-oxoglutarate reductase: Cal6303_3841.
* L-Serine <=> Pyruvate. L-Serine <=> Pyruvate + Ammonia (R00220, EC 4.3.1.19). Catalysed by threonine dehydratase: Cal6303_0487.
* O-Phospho-L-serine <=> 3-Phosphonooxypyruvate. O-Phospho-L-serine + 2-Oxoglutarate <=> 3-Phosphonooxypyruvate + L-Glutamate (R04173, EC 2.6.1.52). Catalysed by phosphoserine aminotransferase: Cal6303_0946.
* L-Homocysteine <=> L-Methionine. 5-Methyltetrahydrofolate + L-Homocysteine <=> Tetrahydrofolate + L-Methionine (R00946, EC 2.1.1.13). Catalysed by 5-methyltetrahydrofolate--homocysteine methyltransferase: Cal6303_3820.
* 2-(2'-Methylthio)ethylmalic acid <=> 3-(2'-Methylthio)ethylmalic acid (R08620, EC 4.2.1.170). Catalysed by 3-isopropylmalate/(R)-2-methylmalate dehydratase large subunit: Cal6303_3644.
* 2-Oxo-5-methylthiopentanoic acid <=> Homomethionine. 2-Oxo-5-methylthiopentanoic acid + L-Amino acid <=> Homomethionine + 2-Oxo acid (R08622, EC 2.6.1.-). Catalysed by branched-chain amino acid aminotransferase: Cal6303_5497.
